One subsystem of 742743.3 (emmamglass/ProbioticsAndWomensHealth), a genome-scale metabolic model of Dialister succinatiphilus YIT 11850: 11 reactions and 12 genes.
The model file names no subsystems; reactions are grouped by the subsystem or pathway that their identifiers have in BiGG, VMH, KEGG or MetaCyc, so a group may be only a fragment of its pathway.
Gene identifiers with a prefix, such as dho:Dia5BBH33_18570, appear to be sequence matches in KEGG and can belong to other species.

- L-Histidinol + NAD ⇌ NADH + H+ + L-Histidinal in the cytosol. Histidinol dehydrogenase (EC 1.1.1.23), encoded by dho:Dia5BBH33_18570.
- L-Histidinal + H2O + NAD ⇌ L-Histidine + NADH + 2 H+ in the cytosol. Histidinal dehydrogenase (EC 1.1.1.23), encoded by dho:Dia5BBH33_18570.
- ATP + PRPP → Phosphoribosyl-ATP + PPi + H+ in the cytosol. Phosphoribosyladenosine Triphosphate:Pyrophosphate Phosphoribosyltransferase (EC 2.4.2.17), encoded by dho:Dia5BBH33_18560 or dho:Dia5BBH33_18550.
- H2O + Phosphoribosyl-ATP → Phosphoribosyl-AMP + PPi + 2 H+ in the cytosol. Phosphoribosyl-Atp Pyrophosphatase (EC 3.6.1.31), encoded by dho:Dia5BBH33_18630.
- H2O + Phosphoribosyl-AMP ⇌ phosphoribosylformiminoaicar-phosphate in the cytosol. 1-(5-phospho-D-ribosyl)-AMP 1,6-hydrolase (EC 3.5.4.19), encoded by dho:Dia5BBH33_18630.
- phosphoribosylformiminoaicar-phosphate ⇌ phosphoribulosylformimino-AICAR-phosphate in the cytosol. 1-(5-Phosphoribosyl)-5-[(5-Phosphoribosylamino)Methylideneamino]Imidazole-4-Carboxamide Ketol-Isomerase (EC 5.3.1.16), encoded by med:MELS_0228.
- phosphoribulosylformimino-AICAR-phosphate + L-Glutamine → D-erythro-imidazol-glycerol-phosphate + L-Glutamate + H+ + AICAR in the cytosol. GLUTAMIDOTRANS-RXN (EC 2.4.2.-, 4.1.3.-, 4.3.2.10), encoded by dho:Dia5BBH33_18620 or dho:Dia5BBH33_18600.
- imidazole acetol-phosphate + L-Glutamate ⇌ L-histidinol-phosphate + 2-Oxoglutarate in the cytosol. 5-Amino-2-oxopentanoate:2-oxoglutarate aminotransferase (EC 2.6.1.9), encoded by dho:Dia5BBH33_18580.
- 5-Formiminotetrahydrofolate + L-Glutamate ⇌ N-Formimino-L-glutamate + Tetrahydrofolate in the cytosol. 5-Formiminotetrahydrofolate:L-glutamate N-formiminotransferase (EC 2.1.2.5), encoded by acf:AciM339_1462.
- D-erythro-imidazol-glycerol-phosphate → H2O + imidazole acetol-phosphate in the cytosol. D-erythro-1-(Imidazol-4-yl)glycerol 3-phosphate hydro-lyase (EC 4.2.1.19), encoded by med:MELS_0230.
- Imidazole acetaldehyde + H2O + NAD ⇌ 4-Imidazoleacetate + NADH + 2 H+ in the cytosol. Imidazole acetaldehyde:NAD+ oxidoreductase (EC 1.2.1.3), encoded by dho:Dia5BBH33_02840 or dho:Dia5BBH33_15200.

Genes: dho:Dia5BBH33_18570, dho:Dia5BBH33_18560, dho:Dia5BBH33_18550, dho:Dia5BBH33_18620, dho:Dia5BBH33_18600, dho:Dia5BBH33_18580, med:MELS_0228, dho:Dia5BBH33_02840, dho:Dia5BBH33_15200, dho:Dia5BBH33_18630, acf:AciM339_1462, med:MELS_0230

Subsystem: Histidine metabolism